Nitrotoluene degradation in Halanaerobium sp. (strain sapolanicus)
Subsystem of Path2Models BMID000000141794, a genome-scale metabolic model of Halanaerobium sp. (strain sapolanicus). It holds 1 reaction and 2 genes.
The model assigns no subsystems; reactions are grouped by the KEGG pathway of their KEGG reaction, so a group may be only a fragment of its pathway. Arrows are two-way because the pipeline did not curate directions.

- 2,4-Diamino-6-nitrotoluene <-> 2,4-Diamino-6-hydroxylaminotoluene in the intracellular. R08034 (EC 1.12.7.2, 1.12.99.6, 1.2.7.1, 1.2.7.4, 1.2.99.2, 2.1.1.245), encoded by Halsa_2103 or Halsa_2107.

Genes: Halsa_2103, Halsa_2107